faecalibacterium_taiwanense (brovolia/bacmodel): cholesterol degradation to androstenedione II (cholesterol dehydrogenase)
Organism: Faecalibacterium taiwanense
38 reactions and 2 genes.

- CoA + 3-Oxoadipyl-CoA -> Acetyl-CoA + Succinyl-CoA in the cytosol. Succinyl-CoA:acetyl-CoA C-acyltransferase (EC 2.3.1.16, 2.3.1.9), encoded by scaffold2_size492260_286.
- Acetyl-CoA + Propionyl-CoA <-> CoA + 2-Methylacetoacetyl-CoA in the cytosol. acetyl-CoA:propanoyl-CoA 2-C-acetyltransferase (EC 2.3.1.16, 2.3.1.9), encoded by scaffold2_size492260_286.
- Acetyl-CoA + Butyryl-CoA <-> CoA + 3-Oxohexanoyl-CoA in the cytosol. butanoyl-CoA:acetyl-CoA C-butanoyltransferase (EC 2.3.1.16, 2.3.1.9), encoded by scaffold2_size492260_286.
- NAD + (S)-Hydroxyhexanoyl-CoA <-> H+ + NADH + 3-Oxohexanoyl-CoA in the cytosol. (S)-Hydroxyhexanoyl-CoA:NAD+ oxidoreductase (EC 1.1.1.35), encoded by scaffold2_size492260_288.
- Acetyl-CoA + Octanoyl-CoA <-> CoA + 3-Oxodecanoyl-CoA in the cytosol. Octanoyl-CoA:acetyl-CoA C-acyltransferase (EC 2.3.1.16, 2.3.1.9), encoded by scaffold2_size492260_286.
- NAD + (S)-Hydroxydecanoyl-CoA <-> H+ + NADH + 3-Oxodecanoyl-CoA in the cytosol. (S)-Hydroxydecanoyl-CoA:NAD+ oxidoreductase (EC 1.1.1.35), encoded by scaffold2_size492260_288.
- Acetyl-CoA + Myristoyl-CoA <-> CoA + 3-Oxopalmitoyl-CoA in the cytosol. myristoyl-CoA:acetylCoA C-myristoyltransferase (EC 2.3.1.16, 2.3.1.9), encoded by scaffold2_size492260_286.
- NAD + (S)-3-Hydroxyhexadecanoyl-CoA <-> H+ + NADH + 3-Oxopalmitoyl-CoA in the cytosol. (S)-3-Hydroxyhexadecanoyl-CoA:NAD+ oxidoreductase (EC 1.1.1.35), encoded by scaffold2_size492260_288.
- Acetyl-CoA + Decanoyl-CoA <-> CoA + 3-Oxododecanoyl-CoA in the cytosol. Decanoyl-CoA:acetyl-CoA C-acyltransferase (EC 2.3.1.16, 2.3.1.9), encoded by scaffold2_size492260_286.
- NAD + (S)-3-Hydroxydodecanoyl-CoA <-> H+ + NADH + 3-Oxododecanoyl-CoA in the cytosol. (S)-3-Hydroxydodecanoyl-CoA:NAD+ oxidoreductase (EC 1.1.1.35), encoded by scaffold2_size492260_288.
- Acetyl-CoA + Hexanoyl-CoA <-> CoA + 3-Oxooctanoyl-CoA in the cytosol. Hexanoyl-CoA:acetyl-CoA C-acyltransferase (EC 2.3.1.16, 2.3.1.9), encoded by scaffold2_size492260_286.
- NAD + (S)-Hydroxyoctanoyl-CoA <-> H+ + NADH + 3-Oxooctanoyl-CoA in the cytosol. (S)-Hydroxyoctanoyl-CoA:NAD+ oxidoreductase (EC 1.1.1.35), encoded by scaffold2_size492260_288.
- CoA + Benzoyl acetyl-CoA <-> H+ + Acetyl-CoA + Benzoyl-CoA in the cytosol. rxn03796 (EC 2.3.1.16, 2.3.1.9), encoded by scaffold2_size492260_286.
- Acetyl-CoA + Acyl-CoA <-> CoA + 3-Oxoacyl-CoA in the cytosol. Acyl-CoA:acetyl-CoA C-acyltransferase (EC 2.3.1.16, 2.3.1.9), encoded by scaffold2_size492260_286.
- NAD + (S)-3-Hydroxyacyl-CoA <-> H+ + NADH + 3-Oxoacyl-CoA in the cytosol. (3S)-3-Hydroxyacyl-CoA:NAD+ oxidoreductase (EC 1.1.1.35), encoded by scaffold2_size492260_288.
- Acetyl-CoA + Lauroyl-CoA <-> CoA + 3-Oxotetradecanoyl-CoA in the cytosol. Lauroyl-CoA:acetyl-CoA C-acyltransferase (EC 2.3.1.16, 2.3.1.9), encoded by scaffold2_size492260_286.
- H+ + NADH + 3-Oxotetradecanoyl-CoA -> NAD + (S)-3-Hydroxytetradecanoyl-CoA in the cytosol. (S)-3-Hydroxytetradecanoyl-CoA:NAD+ oxidoreductase (EC 1.1.1.35), encoded by scaffold2_size492260_288.
- Acetyl-CoA + OPC6-CoA <-> CoA + 3-Oxo-OPC8-CoA in the cytosol. rxn07681 (EC 2.3.1.16, 2.3.1.9), encoded by scaffold2_size492260_286.
- NAD + 3-Hydroxy-OPC8-CoA <-> H+ + NADH + 3-Oxo-OPC8-CoA in the cytosol. rxn07680 (EC 1.1.1.35), encoded by scaffold2_size492260_288.
- Acetyl-CoA + OPC4-CoA <-> CoA + 3-Oxo-OPC6-CoA in the cytosol. rxn07685 (EC 2.3.1.16, 2.3.1.9), encoded by scaffold2_size492260_286.
- NAD + 3-Hydroxy-OPC6-CoA <-> H+ + NADH + 3-Oxo-OPC6-CoA in the cytosol. rxn07684 (EC 1.1.1.35), encoded by scaffold2_size492260_288.
- Acetyl-CoA + (+)-7-Isojasmonic acid CoA <-> CoA + 3-Oxo-OPC4-CoA in the cytosol. rxn07689 (EC 2.3.1.16, 2.3.1.9), encoded by scaffold2_size492260_286.
- NAD + 3-Hydroxy-OPC4-CoA <-> H+ + NADH + 3-Oxo-OPC4-CoA in the cytosol. rxn07688 (EC 1.1.1.35), encoded by scaffold2_size492260_288.
- Acetyl-CoA + (4Z,7Z,10Z,13Z,16Z,19Z)-Docosahexaenoyl-CoA <-> CoA + (6Z,9Z,12Z,15Z,18Z,21Z)-3-Oxotetracosahexa-6,9,12,15,18,21-enoyl-CoA in the cytosol. rxn07727 (EC 2.3.1.16, 2.3.1.9), encoded by scaffold2_size492260_286.
- Acetyl-CoA + (4Z,7Z,10Z,13Z,16Z)-Docosapentaenoyl-CoA <-> CoA + (6Z,9Z,12Z,15Z,18Z)-3-Oxotetracosapenta-6,9,12,15,18-enoyl-CoA in the cytosol. rxn07743 (EC 2.3.1.16, 2.3.1.9), encoded by scaffold2_size492260_286.
- CoA + 7-Methyl-3-oxo-6-octenoyl-CoA <-> Acetyl-CoA + 5-Methylhex-4-enoyl-CoA in the cytosol. 7-methyl-3-oxo-6-octenoyl-CoA:acetyl-CoA C-acyltransferase (EC 2.3.1.16, 2.3.1.9), encoded by scaffold2_size492260_286.
- CoA + 5-Methyl-3-oxo-4-hexenoyl-CoA <-> H+ + Acetyl-CoA + Dimethylacryloyl-CoA in the cytosol. 3-methylcrotonyl-CoA:acetyl-CoA C-acyltransferase (EC 2.3.1.16, 2.3.1.9), encoded by scaffold2_size492260_286.
- NAD + (S)-3-Hydroxybutyryl-CoA <-> H+ + NADH + Acetoacetyl-CoA in the cytosol. (S)-3-Hydroxybutanoyl-CoA:NAD+ oxidoreductase (EC 1.1.1.35), encoded by scaffold2_size492260_288.
- NAD + 3alpha,7alpha,24-Trihydroxy-5beta-cholestanoyl-CoA <-> H+ + NADH + 3alpha,7alpha-Dihydroxy-5beta-24-oxocholestanoyl-CoA in the cytosol. 3alpha,7alpha,24-trihydroxy-5beta-cholestanoyl-CoA:NAD+ oxidoreductase (EC 1.1.1.35), encoded by scaffold2_size492260_288.
- CoA + 3alpha,7alpha-Dihydroxy-5beta-24-oxocholestanoyl-CoA -> Propionyl-CoA + Chenodeoxyglycocholoyl-CoA in the cytosol. acetyl-CoA C-acyltransferase, putative / 3-ketoacyl-CoA thiolase, putative (EC 2.3.1.16, 2.3.1.9), encoded by scaffold2_size492260_286.
- NAD + 3alpha,7alpha,12alpha,24-Tetrahydroxy-5beta-cholestanoyl-CoA <-> H+ + NADH + 3alpha,7alpha,12alpha-Trihydroxy-5beta-24-oxocholestanoyl-CoA in the cytosol. 3alpha,7alpha,12alpha,24-tetrahydroxy-5beta-cholestanoyl-CoA:NAD+ oxidoreductase (EC 1.1.1.35), encoded by scaffold2_size492260_288.
- NAD + (24R,25R)-3alpha,7alpha,12alpha,24-Tetrahydroxy-5beta-cholestan-26- oyl-CoA <-> H+ + NADH + 3alpha,7alpha,12alpha-Trihydroxy-5beta-24-oxocholestanoyl-CoA in the cytosol. 3alpha,7alpha,12alpha,24-tetrahydroxy-5beta-cholestanoyl-CoA:NAD+ oxidoreductase (EC 1.1.1.35), encoded by scaffold2_size492260_288.
- NAD + (Hydroxymethylphenyl)succinyl-CoA <-> H+ + NADH + Benzoylsuccinyl-CoA in the cytosol. (3S)-3-Hydroxyacyl-CoA:NAD+ oxidoreductase (EC 1.1.1.35), encoded by scaffold2_size492260_288.
- H+ + NADH + 3-Oxoadipyl-CoA -> NAD + (3S)-3-Hydroxyadipyl-CoA in the cytosol. (S)-3-hydroxyacyl-CoA:NAD+ oxidoreductase (EC 1.1.1.35), encoded by scaffold2_size492260_288.
- NAD + 3-Hydroxy-5-methylhex-4-enoyl-CoA <-> H+ + NADH + 5-Methyl-3-oxo-4-hexenoyl-CoA in the cytosol. 3-hydroxy-5-methylhex-4-enoyl-CoA:NAD+ oxidoreductase (EC 1.1.1.35), encoded by scaffold2_size492260_288.
- NAD + (S)-3-Hydroxyoctadecanoyl-CoA -> H+ + NADH + 3-Oxostearoyl-CoA in the cytosol. 3-hydroxyacyl-CoA dehydrogenase (3-oxooctadecanoyl-CoA) (EC 1.1.1.35), encoded by scaffold2_size492260_288.
- CoA + 3-Oxostearoyl-CoA -> H+ + Acetyl-CoA + Palmitoyl-CoA in the cytosol. 3-ketoacyl-CoA thiolase (EC 2.3.1.16, 2.3.1.9), encoded by scaffold2_size492260_286.
- NAD + (2R)-3-hydroxy-2-methylpropanoate <-> H+ + NADH + (2S)-2-methyl-3-oxopropanoate in the cytosol. 3-Hydroxy-2-methylpropanoate:NAD+ oxidoreductase (EC 1.1.1.35), encoded by scaffold2_size492260_288.

Genes: scaffold2_size492260_286, scaffold2_size492260_288